One subsystem of iBWG_1329 (pascalaldo/bigg_models_data), a genome-scale metabolic model of an organism or community that the file does not name: 246 reactions and 24 genes (part 1 of 2).

1. acyl-(acyl carrier protein):phosphate acyltransferase (C12:0)
   Phosphate + Dodecanoyl-ACP (n-C12:0ACP) + H+ → Dodecanoly-phosphate (n-C12:0) + acyl carrier protein  (cytosol)
   Genes: BWG_0942 and BWG_0938

2. acyl-phosphate:glycerol-3-phosphate acyltransferase (C12:0)
   Dodecanoly-phosphate (n-C12:0) + Glycerol 3-phosphate → Phosphate + H+ + 1-dodecanoyl-sn-glycerol 3-phosphate  (cytosol)
   Genes: BWG_2770

3. 1-tetradecanoyl-sn-glycerol 3-phosphate O-acyltransferase (n-C12:0), EC 2.3.1.51
   1-dodecanoyl-sn-glycerol 3-phosphate + Dodecanoyl-ACP (n-C12:0ACP) → acyl carrier protein + 1,2-didodecanoyl-sn-glycerol 3-phosphate  (cytosol)
   Genes: BWG_2731

4. CDP-diacylglycerol synthetase (n-C12:0), EC 2.7.7.41
   1,2-didodecanoyl-sn-glycerol 3-phosphate + H+ + CTP → CDP-1,2-didodecanoylglycerol + Diphosphate  (cytosol)
   Genes: BWG_0167

5. CDP-Diacylglycerol pyrophostatase (n-C12:0), EC 3.6.1.26
   CDP-1,2-didodecanoylglycerol + H2O → 1,2-didodecanoyl-sn-glycerol 3-phosphate + CMP + 2 H+  (cytosol)
   Genes: BWG_3587

6. Phosphatidate phosphatase (n-C12:0)
   1,2-didodecanoyl-sn-glycerol 3-phosphate + H2O → 1,2-Diacyl-sn-glycerol (didodecanoyl, n-C12:0) + Phosphate  (cytosol)
   Genes: BWG_1109

7. diacylglycerol kinase (n-C12:0)
   ATP + 1,2-Diacyl-sn-glycerol (didodecanoyl, n-C12:0) → 1,2-didodecanoyl-sn-glycerol 3-phosphate + H+ + ADP  (cytosol)
   Genes: BWG_3755

8. Phosphatidylglycerol synthase (n-C12:0), EC 2.7.8.5
   CDP-1,2-didodecanoylglycerol + Glycerol 3-phosphate → CMP + H+ + Phosphatidylglycerophosphate (didodecanoyl, n-C12:0)  (cytosol)
   Genes: BWG_1721

9. phosphatidylglycerol phosphate phosphatase (n-C14:0), EC 3.1.3.27
   Phosphatidylglycerophosphate (didodecanoyl, n-C12:0) + H2O → Phosphate + Phosphatidylglycerol (didodecanoyl, n-C12:0)  (cytosol)
   Genes: BWG_1109 or BWG_0300

10. Lysophospholipase L2 (acyltransferase, 2-acyl-glycerophosphoethanolamine, n-C12:0)
   2-Acyl-sn-glycero-3-phosphoethanolamine (n-C12:0) + Phosphatidylglycerol (didodecanoyl, n-C12:0) → acyl phosphatidylglycerol (n-C12:0) + sn-Glycero-3-phosphoethanolamine  (cytosol)
   Genes: BWG_3503

11. Glycerophosphodiester phosphodiesterase (Glycerophosphoethanolamine), EC 3.1.4.2, 3.1.4.46
   sn-Glycero-3-phosphoethanolamine + H2O → Ethanolamine + H+ + Glycerol 3-phosphate  (cytosol)
   Genes: BWG_3140

12. acyl-phosphate:glycerol-3-phosphate acyltransferase (C14:0)
   Tetradecanoyl-phosphate (n-C14:0) + Glycerol 3-phosphate → Phosphate + H+ + 1-tetradecanoyl-sn-glycerol 3-phosphate  (cytosol)
   Genes: BWG_2770

13. 1-tetradecanoyl-sn-glycerol 3-phosphate O-acyltransferase (n-C14:0), EC 2.3.1.51
   1-tetradecanoyl-sn-glycerol 3-phosphate + Myristoyl-ACP (n-C14:0ACP) → acyl carrier protein + 1,2-ditetradecanoyl-sn-glycerol 3-phosphate  (cytosol)
   Genes: BWG_2731

14. CDP-diacylglycerol synthetase (n-C14:0), EC 2.7.7.41
   1,2-ditetradecanoyl-sn-glycerol 3-phosphate + CTP + H+ → Diphosphate + CDP-1,2-ditetradecanoylglycerol  (cytosol)
   Genes: BWG_0167

15. CDP-Diacylglycerol pyrophostatase (n-C14:0), EC 3.6.1.26
   H2O + CDP-1,2-ditetradecanoylglycerol → 1,2-ditetradecanoyl-sn-glycerol 3-phosphate + CMP + 2 H+  (cytosol)
   Genes: BWG_3587

16. Phosphatidate phosphatase (n-C14:0)
   1,2-ditetradecanoyl-sn-glycerol 3-phosphate + H2O → Phosphate + 1,2-Diacyl-sn-glycerol (ditetradecanoyl, n-C14:0)  (cytosol)
   Genes: BWG_1109

17. diacylglycerol kinase (n-C14:0)
   ATP + 1,2-Diacyl-sn-glycerol (ditetradecanoyl, n-C14:0) → 1,2-ditetradecanoyl-sn-glycerol 3-phosphate + H+ + ADP  (cytosol)
   Genes: BWG_3755

18. Phosphatidylglycerol synthase (n-C14:0)
   CDP-1,2-ditetradecanoylglycerol + Glycerol 3-phosphate → CMP + Phosphatidylglycerophosphate (ditetradecanoyl, n-C14:0) + H+  (cytosol)
   Genes: BWG_1721

19. phosphatidylglycerol phosphate phosphatase (n-C14:0)
   Phosphatidylglycerophosphate (ditetradecanoyl, n-C14:0) + H2O → Phosphate + Phosphatidylglycerol (ditetradecanoyl, n-C14:0)  (cytosol)
   Genes: BWG_1109 or BWG_0300

20. Lysophospholipase L2 (acyltransferase, 2-acyl-glycerophosphoethanolamine, n-C14:0)
   Phosphatidylglycerol (ditetradecanoyl, n-C14:0) + 2-Acyl-sn-glycero-3-phosphoethanolamine (n-C14:0) → acyl phosphatidylglycerol (n-C14:0) + sn-Glycero-3-phosphoethanolamine  (cytosol)
   Genes: BWG_3503

21. Lysophospholipase L2 (acyltransferase, 2-acyl-glycerophosphoglycerol, n-C14:0)
   Phosphatidylglycerol (ditetradecanoyl, n-C14:0) + 2-Acyl-sn-glycero-3-phosphoglycerol (n-C14:0) → Glycerophosphoglycerol + acyl phosphatidylglycerol (n-C14:0)  (cytosol)
   Genes: BWG_3503

22. Glycerophosphodiester phosphodiesterase (Glycerophosphoglycerol), EC 3.1.4.46
   Glycerophosphoglycerol + H2O → Glycerol + Glycerol 3-phosphate + H+  (cytosol)
   Genes: BWG_3140

23. acyl-phosphate:glycerol-3-phosphate acyltransferase (C14:1)
   Tetradecanoyl-phosphate (n-C14:1) + Glycerol 3-phosphate → Phosphate + H+ + 1-tetradec-7-enoyl-sn-glycerol 3-phosphate  (cytosol)
   Genes: BWG_2770

24. 1-tetradec-7-enoyl-sn-glycerol 3-phosphate O-acyltransferase (n-C14:1), EC 2.3.1.51
   cis-tetradec-7-enoyl-[acyl-carrier protein] (n-C14:1) + 1-tetradec-7-enoyl-sn-glycerol 3-phosphate → acyl carrier protein + 1,2-ditetradec-7-enoyl-sn-glycerol 3-phosphate  (cytosol)
   Genes: BWG_2731

25. CDP-diacylglycerol synthetase (n-C14:1), EC 2.7.7.41
   1,2-ditetradec-7-enoyl-sn-glycerol 3-phosphate + H+ + CTP → CDP-1,2-ditetradec-7-enoylglycerol + Diphosphate  (cytosol)
   Genes: BWG_0167

26. CDP-Diacylglycerol pyrophostatase (n-C14:1), EC 3.6.1.26
   CDP-1,2-ditetradec-7-enoylglycerol + H2O → 1,2-ditetradec-7-enoyl-sn-glycerol 3-phosphate + 2 H+ + CMP  (cytosol)
   Genes: BWG_3587

27. Phosphatidate phosphatase (n-C14:1)
   1,2-ditetradec-7-enoyl-sn-glycerol 3-phosphate + H2O → Phosphate + 1,2-Diacyl-sn-glycerol (ditetradec-7-enoyl, n-C14:1)  (cytosol)
   Genes: BWG_1109

28. diacylglycerol kinase (n-C14:1)
   ATP + 1,2-Diacyl-sn-glycerol (ditetradec-7-enoyl, n-C14:1) → 1,2-ditetradec-7-enoyl-sn-glycerol 3-phosphate + H+ + ADP  (cytosol)
   Genes: BWG_3755

29. Phosphatidylglycerol synthase (n-C14:1)
   CDP-1,2-ditetradec-7-enoylglycerol + Glycerol 3-phosphate → CMP + Phosphatidylglycerophosphate (ditetradec-7-enoyl, n-C14:1) + H+  (cytosol)
   Genes: BWG_1721

30. phosphatidylglycerol phosphate phosphatase (n-C14:1)
   Phosphatidylglycerophosphate (ditetradec-7-enoyl, n-C14:1) + H2O → Phosphate + Phosphatidylglycerol (ditetradec-7-enoyl, n-C14:1)  (cytosol)
   Genes: BWG_1109 or BWG_0300

31. Lysophospholipase L2 (acyltransferase, 2-acyl-glycerophosphoethanolamine, n-C14:1)
   2-Acyl-sn-glycero-3-phosphoethanolamine (n-C14:1) + Phosphatidylglycerol (ditetradec-7-enoyl, n-C14:1) → sn-Glycero-3-phosphoethanolamine + acyl phosphatidylglycerol (n-C14:1)  (cytosol)
   Genes: BWG_3503

32. Lysophospholipase L2 (acyltransferase, 2-acyl-glycerophosphoglycerol, n-C14:1)
   2-Acyl-sn-glycero-3-phosphoglycerol (n-C14:1) + Phosphatidylglycerol (ditetradec-7-enoyl, n-C14:1) → Glycerophosphoglycerol + acyl phosphatidylglycerol (n-C14:1)  (cytosol)
   Genes: BWG_3503

33. Phosphatidylserine syntase (n-C14:1)
   CDP-1,2-ditetradec-7-enoylglycerol + L-Serine → phosphatidylserine (ditetradec-7-enoyl, n-C14:1) + CMP + H+  (cytosol)
   Genes: BWG_2349

34. Phosphatidylserine decarboxylase (n-C14:1)
   H+ + phosphatidylserine (ditetradec-7-enoyl, n-C14:1) → phosphatidylethanolamine (ditetradec-7-enoyl, n-C14:1) + CO2  (cytosol)
   Genes: BWG_3875

35. acyl-phosphate:glycerol-3-phosphate acyltransferase (C16:0)
   Hexadecanoyl-phosphate (n-C16:0) + Glycerol 3-phosphate → Phosphate + 1-hexadecanoyl-sn-glycerol 3-phosphate + H+  (cytosol)
   Genes: BWG_2770

36. 1-hexadecanoyl-sn-glycerol 3-phosphate O-acyltransferase (n-C16:0), EC 2.3.1.51
   Palmitoyl-ACP (n-C16:0ACP) + 1-hexadecanoyl-sn-glycerol 3-phosphate → 1,2-dihexadecanoyl-sn-glycerol 3-phosphate + acyl carrier protein  (cytosol)
   Genes: BWG_2731

37. CDP-diacylglycerol synthetase (n-C16:0), EC 2.7.7.41
   1,2-dihexadecanoyl-sn-glycerol 3-phosphate + H+ + CTP → CDP-1,2-dihexadecanoylglycerol + Diphosphate  (cytosol)
   Genes: BWG_0167

38. CDP-Diacylglycerol pyrophostatase (n-C16:0), EC 3.6.1.26
   CDP-1,2-dihexadecanoylglycerol + H2O → 1,2-dihexadecanoyl-sn-glycerol 3-phosphate + CMP + 2 H+  (cytosol)
   Genes: BWG_3587

39. Phosphatidate phosphatase (n-C16:0), EC 3.1.3.4
   1,2-dihexadecanoyl-sn-glycerol 3-phosphate + H2O → Phosphate + 1,2-Diacyl-sn-glycerol (dihexadecanoyl, n-C16:0)  (cytosol)
   Genes: BWG_1109

40. diacylglycerol kinase (n-C16:0), EC 2.7.1.107
   ATP + 1,2-Diacyl-sn-glycerol (dihexadecanoyl, n-C16:0) → 1,2-dihexadecanoyl-sn-glycerol 3-phosphate + H+ + ADP  (cytosol)
   Genes: BWG_3755

41. Phosphatidylglycerol synthase (n-C16:0), EC 2.7.8.5
   CDP-1,2-dihexadecanoylglycerol + Glycerol 3-phosphate → CMP + H+ + Phosphatidylglycerophosphate (dihexadecanoyl, n-C16:0)  (cytosol)
   Genes: BWG_1721

42. phosphatidylglycerol phosphate phosphatase (n-C16:0), EC 3.1.3.27
   H2O + Phosphatidylglycerophosphate (dihexadecanoyl, n-C16:0) → Phosphate + Phosphatidylglycerol (dihexadecanoyl, n-C16:0)  (cytosol)
   Genes: BWG_0300 or BWG_1109

43. Lysophospholipase L2 (acyltransferase, 2-acyl-glycerophosphoethanolamine, n-C16:0)
   2-Acyl-sn-glycero-3-phosphoethanolamine (n-C16:0) + Phosphatidylglycerol (dihexadecanoyl, n-C16:0) → acyl phosphatidylglycerol (n-C16:0) + sn-Glycero-3-phosphoethanolamine  (cytosol)
   Genes: BWG_3503

44. Lysophospholipase L2 (acyltransferase, 2-acyl-glycerophosphoglycerol, n-C16:0)
   2-Acyl-sn-glycero-3-phosphoglycerol (n-C16:0) + Phosphatidylglycerol (dihexadecanoyl, n-C16:0) → Glycerophosphoglycerol + acyl phosphatidylglycerol (n-C16:0)  (cytosol)
   Genes: BWG_3503

45. Phosphatidylserine syntase (n-C16:0), EC 2.7.8.8
   L-Serine + CDP-1,2-dihexadecanoylglycerol → CMP + phosphatidylserine (dihexadecanoyl, n-C16:0) + H+  (cytosol)
   Genes: BWG_2349

46. Phosphatidylserine decarboxylase (n-C16:0), EC 4.1.1.65
   phosphatidylserine (dihexadecanoyl, n-C16:0) + H+ → CO2 + phosphatidylethanolamine (dihexadecanoyl, n-C16:0)  (cytosol)
   Genes: BWG_3875

47. acyl-phosphate:glycerol-3-phosphate acyltransferase (C16:1)
   Hexadecanoyl-phosphate (n-C16:1) + Glycerol 3-phosphate → Phosphate + H+ + 1-hexadec-9-enoyl-sn-glycerol 3-phosphate  (cytosol)
   Genes: BWG_2770

48. 1-hexadec-7-enoyl-sn-glycerol 3-phosphate O-acyltransferase (n-C16:1), EC 2.3.1.51
   1-hexadec-9-enoyl-sn-glycerol 3-phosphate + cis-hexadec-9-enoyl-[acyl-carrier protein] (n-C16:1) → acyl carrier protein + 1,2-dihexadec-9-enoyl-sn-glycerol 3-phosphate  (cytosol)
   Genes: BWG_2731

49. CDP-diacylglycerol synthetase (n-C16:1), EC 2.7.7.41
   CTP + H+ + 1,2-dihexadec-9-enoyl-sn-glycerol 3-phosphate → Diphosphate + CDP-1,2-dihexadec-9-enoylglycerol  (cytosol)
   Genes: BWG_0167

50. CDP-Diacylglycerol pyrophostatase (n-C16:1), EC 3.6.1.26
   CDP-1,2-dihexadec-9-enoylglycerol + H2O → CMP + 2 H+ + 1,2-dihexadec-9-enoyl-sn-glycerol 3-phosphate  (cytosol)
   Genes: BWG_3587

51. Phosphatidate phosphatase (n-C16:1)
   1,2-dihexadec-9-enoyl-sn-glycerol 3-phosphate + H2O → Phosphate + 1,2-Diacyl-sn-glycerol (dihexadec-9-enoyl, n-C16:1)  (cytosol)
   Genes: BWG_1109

52. diacylglycerol kinase (n-C16:1)
   ATP + 1,2-Diacyl-sn-glycerol (dihexadec-9-enoyl, n-C16:1) → H+ + ADP + 1,2-dihexadec-9-enoyl-sn-glycerol 3-phosphate  (cytosol)
   Genes: BWG_3755

53. Phosphatidylglycerol synthase (n-C16:1), EC 2.7.8.5
   Glycerol 3-phosphate + CDP-1,2-dihexadec-9-enoylglycerol → Phosphatidylglycerophosphate (dihexadec-9-enoyl, n-C16:1) + CMP + H+  (cytosol)
   Genes: BWG_1721

54. phosphatidylglycerol phosphate phosphatase (n-C16:1), EC 3.1.3.27
   Phosphatidylglycerophosphate (dihexadec-9-enoyl, n-C16:1) + H2O → Phosphate + Phosphatidylglycerol (dihexadec-9-enoyl, n-C16:1)  (cytosol)
   Genes: BWG_1109 or BWG_0300

55. cyclopropane fatty acid synthase (Phosphatidylglycerol, n-C16:0), EC 2.1.1.79
   2 S-Adenosyl-L-methionine + Phosphatidylglycerol (dihexadec-9-enoyl, n-C16:1) → 2 H+ + 2 S-Adenosyl-L-homocysteine + cyclopropane phosphatidylglycerol (dihexadec-9,10-cyclo-anoyl, n-C16:0 cyclo)  (cytosol)
   Genes: BWG_1477

56. Lysophospholipase L2 (acyltransferase, 2-acyl-glycerophosphoethanolamine, n-C16:1)
   2-Acyl-sn-glycero-3-phosphoethanolamine (n-C16:1) + Phosphatidylglycerol (dihexadec-9-enoyl, n-C16:1) → sn-Glycero-3-phosphoethanolamine + acyl phosphatidylglycerol (n-C16:1)  (cytosol)
   Genes: BWG_3503

57. Lysophospholipase L2 (acyltransferase, 2-acyl-glycerophosphoglycerol, n-C16:1)
   2-Acyl-sn-glycero-3-phosphoglycerol (n-C16:1) + Phosphatidylglycerol (dihexadec-9-enoyl, n-C16:1) → Glycerophosphoglycerol + acyl phosphatidylglycerol (n-C16:1)  (cytosol)
   Genes: BWG_3503

58. Phosphatidylserine syntase (n-C16:1), EC 2.7.8.8
   L-Serine + CDP-1,2-dihexadec-9-enoylglycerol → CMP + phosphatidylserine (dihexadec-9-enoyl, n-C16:1) + H+  (cytosol)
   Genes: BWG_2349

59. Phosphatidylserine decarboxylase (n-C16:1), EC 4.1.1.65
   phosphatidylserine (dihexadec-9-enoyl, n-C16:1) + H+ → CO2 + phosphatidylethanolamine (dihexadec-9enoyl, n-C16:1)  (cytosol)
   Genes: BWG_3875

60. cyclopropane fatty acid synthase (Phosphatidylethanolamine, n-C16:0), EC 2.1.1.79
   phosphatidylethanolamine (dihexadec-9enoyl, n-C16:1) + 2 S-Adenosyl-L-methionine → cyclopropane phosphatidylethanolamine (dihexadec-9,10-cyclo-anoyl, n-C16:0 cyclo) + 2 H+ + 2 S-Adenosyl-L-homocysteine  (cytosol)
   Genes: BWG_1477

61. acyl-phosphate:glycerol-3-phosphate acyltransferase (C18:0)
   Octadecanoyl-phosphate (n-C18:0) + Glycerol 3-phosphate → Phosphate + 1-octadecanoyl-sn-glycerol 3-phosphate + H+  (cytosol)
   Genes: BWG_2770

62. 1-octadecanoyl-sn-glycerol 3-phosphate O-acyltransferase (n-C18:0), EC 2.3.1.51
   1-octadecanoyl-sn-glycerol 3-phosphate + Octadecanoyl-ACP (n-C18:0ACP) → 1,2-dioctadecanoyl-sn-glycerol 3-phosphate + acyl carrier protein  (cytosol)
   Genes: BWG_2731

63. CDP-diacylglycerol synthetase (n-C18:0), EC 2.7.7.41
   1,2-dioctadecanoyl-sn-glycerol 3-phosphate + H+ + CTP → Diphosphate + CDP-1,2-dioctadecanoylglycerol  (cytosol)
   Genes: BWG_0167

64. CDP-Diacylglycerol pyrophostatase (n-C18:0), EC 3.6.1.26
   H2O + CDP-1,2-dioctadecanoylglycerol → 1,2-dioctadecanoyl-sn-glycerol 3-phosphate + 2 H+ + CMP  (cytosol)
   Genes: BWG_3587

65. Phosphatidate phosphatase (n-C18:0)
   H2O + 1,2-dioctadecanoyl-sn-glycerol 3-phosphate → 1,2-Diacyl-sn-glycerol (dioctadecanoyl, n-C18:0) + Phosphate  (cytosol)
   Genes: BWG_1109

66. diacylglycerol kinase (n-C18:0)
   ATP + 1,2-Diacyl-sn-glycerol (dioctadecanoyl, n-C18:0) → 1,2-dioctadecanoyl-sn-glycerol 3-phosphate + H+ + ADP  (cytosol)
   Genes: BWG_3755

67. Phosphatidylglycerol synthase (n-C18:0), EC 2.7.8.5
   Glycerol 3-phosphate + CDP-1,2-dioctadecanoylglycerol → CMP + Phosphatidylglycerophosphate (dioctadecanoyl, n-C18:0) + H+  (cytosol)
   Genes: BWG_1721

68. phosphatidylglycerol phosphate phosphatase (n-C18:0), EC 3.1.3.27
   Phosphatidylglycerophosphate (dioctadecanoyl, n-C18:0) + H2O → Phosphate + Phosphatidylglycerol (dioctadecanoyl, n-C18:0)  (cytosol)
   Genes: BWG_0300 or BWG_1109

69. Lysophospholipase L2 (acyltransferase, 2-acyl-glycerophosphoethanolamine, n-C18:0)
   Phosphatidylglycerol (dioctadecanoyl, n-C18:0) + 2-Acyl-sn-glycero-3-phosphoethanolamine (n-C18:0) → sn-Glycero-3-phosphoethanolamine + acyl phosphatidylglycerol (n-C18:0)  (cytosol)
   Genes: BWG_3503

70. Lysophospholipase L2 (acyltransferase, 2-acyl-glycerophosphoglycerol, n-C18:0)
   2-Acyl-sn-glycero-3-phosphoglycerol (n-C18:0) + Phosphatidylglycerol (dioctadecanoyl, n-C18:0) → Glycerophosphoglycerol + acyl phosphatidylglycerol (n-C18:0)  (cytosol)
   Genes: BWG_3503

71. Phosphatidylserine syntase (n-C18:0), EC 2.7.8.8
   L-Serine + CDP-1,2-dioctadecanoylglycerol → phosphatidylserine (dioctadecanoyl, n-C18:0) + CMP + H+  (cytosol)
   Genes: BWG_2349

72. Phosphatidylserine decarboxylase (n-C18:0), EC 4.1.1.65
   phosphatidylserine (dioctadecanoyl, n-C18:0) + H+ → phosphatidylethanolamine (dioctadecanoyl, n-C18:0) + CO2  (cytosol)
   Genes: BWG_3875

73. acyl-phosphate:glycerol-3-phosphate acyltransferase (C18:1)
   Octadecanoyl-phosphate (n-C18:1) + Glycerol 3-phosphate → Phosphate + 1-octadec-11-enoyl-sn-glycerol 3-phosphate + H+  (cytosol)
   Genes: BWG_2770

74. 1-octadec-7-enoyl-sn-glycerol 3-phosphate O-acyltransferase (n-C18:1), EC 2.3.1.51
   1-octadec-11-enoyl-sn-glycerol 3-phosphate + cis-octadec-11-enoyl-[acyl-carrier protein] (n-C18:1) → acyl carrier protein + 1,2-dioctadec-11-enoyl-sn-glycerol 3-phosphate  (cytosol)
   Genes: BWG_2731

75. CDP-diacylglycerol synthetase (n-C18:1), EC 2.7.7.41
   1,2-dioctadec-11-enoyl-sn-glycerol 3-phosphate + H+ + CTP → Diphosphate + CDP-1,2-dioctadec-11-enoylglycerol  (cytosol)
   Genes: BWG_0167

76. CDP-Diacylglycerol pyrophostatase (n-C18:1), EC 3.6.1.26
   H2O + CDP-1,2-dioctadec-11-enoylglycerol → 1,2-dioctadec-11-enoyl-sn-glycerol 3-phosphate + CMP + 2 H+  (cytosol)
   Genes: BWG_3587

77. Phosphatidate phosphatase (n-C18:1)
   1,2-dioctadec-11-enoyl-sn-glycerol 3-phosphate + H2O → Phosphate + 1,2-Diacyl-sn-glycerol (dioctadec-11-enoyl, n-C18:1)  (cytosol)
   Genes: BWG_1109

78. diacylglycerol kinase (n-C18:1)
   ATP + 1,2-Diacyl-sn-glycerol (dioctadec-11-enoyl, n-C18:1) → H+ + ADP + 1,2-dioctadec-11-enoyl-sn-glycerol 3-phosphate  (cytosol)
   Genes: BWG_3755

79. Phosphatidylglycerol synthase (n-C18:1), EC 2.7.8.5
   Glycerol 3-phosphate + CDP-1,2-dioctadec-11-enoylglycerol → CMP + H+ + Phosphatidylglycerophosphate (dioctadec-11-enoyl, n-C18:1)  (cytosol)
   Genes: BWG_1721

80. phosphatidylglycerol phosphate phosphatase (n-C18:1), EC 3.1.3.27
   H2O + Phosphatidylglycerophosphate (dioctadec-11-enoyl, n-C18:1) → Phosphate + Phosphatidylglycerol (dioctadec-11-enoyl, n-C18:1)  (cytosol)
   Genes: BWG_1109 or BWG_0300

81. cyclopropane fatty acid synthase (Phosphatidylglycerol, n-C18:0), EC 2.1.1.79
   Phosphatidylglycerol (dioctadec-11-enoyl, n-C18:1) + 2 S-Adenosyl-L-methionine → cyclopropane phosphatidylglycerol (dioctadec-11,12-cyclo-anoyl, n-C18:0 cyclo) + 2 H+ + 2 S-Adenosyl-L-homocysteine  (cytosol)
   Genes: BWG_1477

82. Lysophospholipase L2 (acyltransferase, 2-acyl-glycerophosphoethanolamine, n-C18:1)
   2-Acyl-sn-glycero-3-phosphoethanolamine (n-C18:1) + Phosphatidylglycerol (dioctadec-11-enoyl, n-C18:1) → sn-Glycero-3-phosphoethanolamine + acyl phosphatidylglycerol (n-C18:1)  (cytosol)
   Genes: BWG_3503

83. Lysophospholipase L2 (acyltransferase, 2-acyl-glycerophosphoglycerol, n-C18:1)
   Phosphatidylglycerol (dioctadec-11-enoyl, n-C18:1) + 2-Acyl-sn-glycero-3-phosphoglycerol (n-C18:1) → Glycerophosphoglycerol + acyl phosphatidylglycerol (n-C18:1)  (cytosol)
   Genes: BWG_3503

84. Phosphatidylserine syntase (n-C18:1), EC 2.7.8.8
   L-Serine + CDP-1,2-dioctadec-11-enoylglycerol → H+ + CMP + phosphatidylserine (dioctadec-11-enoyl, n-C18:1)  (cytosol)
   Genes: BWG_2349

85. Phosphatidylserine decarboxylase (n-C18:1), EC 4.1.1.65
   phosphatidylserine (dioctadec-11-enoyl, n-C18:1) + H+ → phosphatidylethanolamine (dioctadec-11-enoyl, n-C18:1) + CO2  (cytosol)
   Genes: BWG_3875

86. cyclopropane fatty acid synthase (Phosphatidylethanolamine, n-C18:0), EC 2.1.1.79
   phosphatidylethanolamine (dioctadec-11-enoyl, n-C18:1) + 2 S-Adenosyl-L-methionine → 2 H+ + 2 S-Adenosyl-L-homocysteine + cyclopropane phosphatidylethanolamine (dioctadec-11,12-cyclo-anoyl, n-C18:0 cyclo)  (cytosol)
   Genes: BWG_1477

87. glycerol-3-phosphate acyltransferase (C12:0), EC 2.3.1.15
   Dodecanoyl-ACP (n-C12:0ACP) + Glycerol 3-phosphate → 1-dodecanoyl-sn-glycerol 3-phosphate + acyl carrier protein  (cytosol)
   Genes: BWG_0942 and BWG_3754

88. glycerol-3-phosphate acyltransferase (C14:0), EC 2.3.1.15
   Glycerol 3-phosphate + Myristoyl-ACP (n-C14:0ACP) → acyl carrier protein + 1-tetradecanoyl-sn-glycerol 3-phosphate  (cytosol)
   Genes: BWG_0942 and BWG_3754

89. glycerol-3-phosphate acyltransferase (C14:1), EC 2.3.1.15
   cis-tetradec-7-enoyl-[acyl-carrier protein] (n-C14:1) + Glycerol 3-phosphate → 1-tetradec-7-enoyl-sn-glycerol 3-phosphate + acyl carrier protein  (cytosol)
   Genes: BWG_0942 and BWG_3754

90. glycerol-3-phosphate acyltransferase (C16:0), EC 2.3.1.15
   Palmitoyl-ACP (n-C16:0ACP) + Glycerol 3-phosphate → 1-hexadecanoyl-sn-glycerol 3-phosphate + acyl carrier protein  (cytosol)
   Genes: BWG_0942 and BWG_3754

91. glycerol-3-phosphate acyltransferase (C16:1), EC 2.3.1.15
   cis-hexadec-9-enoyl-[acyl-carrier protein] (n-C16:1) + Glycerol 3-phosphate → 1-hexadec-9-enoyl-sn-glycerol 3-phosphate + acyl carrier protein  (cytosol)
   Genes: BWG_0942 and BWG_3754

92. glycerol-3-phosphate acyltransferase (C18:0), EC 2.3.1.15
   Glycerol 3-phosphate + Octadecanoyl-ACP (n-C18:0ACP) → 1-octadecanoyl-sn-glycerol 3-phosphate + acyl carrier protein  (cytosol)
   Genes: BWG_0942 and BWG_3754

93. glycerol-3-phosphate acyltransferase (C18:1), EC 2.3.1.15
   Glycerol 3-phosphate + cis-octadec-11-enoyl-[acyl-carrier protein] (n-C18:1) → 1-octadec-11-enoyl-sn-glycerol 3-phosphate + acyl carrier protein  (cytosol)
   Genes: BWG_0942 and BWG_3754

94. Phosphatidylserine syntase (n-C14:0)
   L-Serine + CDP-1,2-ditetradecanoylglycerol → CMP + H+ + phosphatidylserine (ditetradecanoyl, n-C14:0)  (cytosol)
   Genes: BWG_2349

95. Phosphatidylserine decarboxylase (n-C14:0)
   H+ + phosphatidylserine (ditetradecanoyl, n-C14:0) → CO2 + phosphatidylethanolamine (ditetradecanoyl, n-C14:0)  (cytosol)
   Genes: BWG_3875

96. Lysophospholipase L2 (acyltransferase, 2-acyl-glycerophosphoglycerol, n-C12:0)
   Phosphatidylglycerol (didodecanoyl, n-C12:0) + 2-Acyl-sn-glycero-3-phosphoglycerol (n-C12:0) → Glycerophosphoglycerol + acyl phosphatidylglycerol (n-C12:0)  (cytosol)
   Genes: BWG_3503

97. Phosphatidylserine syntase (n-C12:0), EC 2.7.8.8
   CDP-1,2-didodecanoylglycerol + L-Serine → phosphatidylserine (didodecanoyl, n-C12:0) + CMP + H+  (cytosol)
   Genes: BWG_2349

98. Phosphatidylserine decarboxylase (n-C12:0), EC 4.1.1.65
   phosphatidylserine (didodecanoyl, n-C12:0) + H+ → CO2 + phosphatidylethanolamine (didodecanoyl, n-C12:0)  (cytosol)
   Genes: BWG_3875

99. acylphosphatase (C12:0)
   Dodecanoly-phosphate (n-C12:0) + H2O → Phosphate + Dodecanoate (n-C12:0) + 2 H+  (cytosol)
   Genes: BWG_0820

100. 2-acyl-glycerophospho-ethanolamine acyltransferase (n-C12:0)
   ATP + 2-Acyl-sn-glycero-3-phosphoethanolamine (n-C12:0) + Dodecanoate (n-C12:0) → AMP + phosphatidylethanolamine (didodecanoyl, n-C12:0) + Diphosphate  (cytosol)
   Genes: BWG_2572

101. 2-acyl-glycerophospho-glycerol acyltransferase (n-C12:0)
   ATP + Dodecanoate (n-C12:0) + 2-Acyl-sn-glycero-3-phosphoglycerol (n-C12:0) → AMP + Diphosphate + Phosphatidylglycerol (didodecanoyl, n-C12:0)  (cytosol)
   Genes: BWG_2572

102. acyl-(acyl carrier protein):phosphate acyltransferase (C14:0)
   Phosphate + H+ + Myristoyl-ACP (n-C14:0ACP) → Tetradecanoyl-phosphate (n-C14:0) + acyl carrier protein  (cytosol)
   Genes: BWG_0942 and BWG_0938

103. acylphosphatase (C14:0)
   Tetradecanoyl-phosphate (n-C14:0) + H2O → Phosphate + tetradecanoate (n-C14:0) + 2 H+  (cytosol)
   Genes: BWG_0820

104. 2-acyl-glycerophospho-ethanolamine acyltransferase (n-C14:0)
   ATP + tetradecanoate (n-C14:0) + 2-Acyl-sn-glycero-3-phosphoethanolamine (n-C14:0) → AMP + Diphosphate + phosphatidylethanolamine (ditetradecanoyl, n-C14:0)  (cytosol)
   Genes: BWG_2572

105. 2-acyl-glycerophospho-glycerol acyltransferase (n-C14:0)
   ATP + tetradecanoate (n-C14:0) + 2-Acyl-sn-glycero-3-phosphoglycerol (n-C14:0) → Phosphatidylglycerol (ditetradecanoyl, n-C14:0) + AMP + Diphosphate  (cytosol)
   Genes: BWG_2572

106. acyl-(acyl carrier protein):phosphate acyltransferase (C14:1)
   Phosphate + cis-tetradec-7-enoyl-[acyl-carrier protein] (n-C14:1) + H+ → Tetradecanoyl-phosphate (n-C14:1) + acyl carrier protein  (cytosol)
   Genes: BWG_0942 and BWG_0938

107. acylphosphatase (C14:1)
   H2O + Tetradecanoyl-phosphate (n-C14:1) → Phosphate + tetradecenoate (n-C14:1) + 2 H+  (cytosol)
   Genes: BWG_0820

108. 2-acyl-glycerophospho-ethanolamine acyltransferase (n-C14:1)
   2-Acyl-sn-glycero-3-phosphoethanolamine (n-C14:1) + ATP + tetradecenoate (n-C14:1) → AMP + Diphosphate + phosphatidylethanolamine (ditetradec-7-enoyl, n-C14:1)  (cytosol)
   Genes: BWG_2572

109. 2-acyl-glycerophospho-glycerol acyltransferase (n-C14:1)
   ATP + tetradecenoate (n-C14:1) + 2-Acyl-sn-glycero-3-phosphoglycerol (n-C14:1) → AMP + Phosphatidylglycerol (ditetradec-7-enoyl, n-C14:1) + Diphosphate  (cytosol)
   Genes: BWG_2572

110. acyl-(acyl carrier protein):phosphate acyltransferase (C16:0)
   Phosphate + Palmitoyl-ACP (n-C16:0ACP) + H+ → Hexadecanoyl-phosphate (n-C16:0) + acyl carrier protein  (cytosol)
   Genes: BWG_0942 and BWG_0938

111. acylphosphatase (C16:0)
   Hexadecanoyl-phosphate (n-C16:0) + H2O → Phosphate + 2 H+ + Hexadecanoate (n-C16:0)  (cytosol)
   Genes: BWG_0820

112. 2-acyl-glycerophospho-ethanolamine acyltransferase (n-C16:0), EC 2.3.1.40
   ATP + Hexadecanoate (n-C16:0) + 2-Acyl-sn-glycero-3-phosphoethanolamine (n-C16:0) → AMP + phosphatidylethanolamine (dihexadecanoyl, n-C16:0) + Diphosphate  (cytosol)
   Genes: BWG_2572

113. 2-acyl-glycerophospho-glycerol acyltransferase (n-C16:0)
   2-Acyl-sn-glycero-3-phosphoglycerol (n-C16:0) + ATP + Hexadecanoate (n-C16:0) → AMP + Diphosphate + Phosphatidylglycerol (dihexadecanoyl, n-C16:0)  (cytosol)
   Genes: BWG_2572

114. acyl-(acyl carrier protein):phosphate acyltransferase (C16:1)
   Phosphate + cis-hexadec-9-enoyl-[acyl-carrier protein] (n-C16:1) + H+ → Hexadecanoyl-phosphate (n-C16:1) + acyl carrier protein  (cytosol)
   Genes: BWG_0942 and BWG_0938

115. acylphosphatase (C16:1)
   H2O + Hexadecanoyl-phosphate (n-C16:1) → Phosphate + Hexadecenoate (n-C16:1) + 2 H+  (cytosol)
   Genes: BWG_0820

116. 2-acyl-glycerophospho-ethanolamine acyltransferase (n-C16:1)
   Hexadecenoate (n-C16:1) + ATP + 2-Acyl-sn-glycero-3-phosphoethanolamine (n-C16:1) → AMP + Diphosphate + phosphatidylethanolamine (dihexadec-9enoyl, n-C16:1)  (cytosol)
   Genes: BWG_2572

117. 2-acyl-glycerophospho-glycerol acyltransferase (n-C16:1)
   Hexadecenoate (n-C16:1) + ATP + 2-Acyl-sn-glycero-3-phosphoglycerol (n-C16:1) → AMP + Diphosphate + Phosphatidylglycerol (dihexadec-9-enoyl, n-C16:1)  (cytosol)
   Genes: BWG_2572

118. acyl-(acyl carrier protein):phosphate acyltransferase (C18:0)
   Phosphate + H+ + Octadecanoyl-ACP (n-C18:0ACP) → Octadecanoyl-phosphate (n-C18:0) + acyl carrier protein  (cytosol)
   Genes: BWG_0942 and BWG_0938

119. acylphosphatase (C18:0)
   Octadecanoyl-phosphate (n-C18:0) + H2O → Phosphate + 2 H+ + octadecanoate (n-C18:0)  (cytosol)
   Genes: BWG_0820

120. 2-acyl-glycerophospho-ethanolamine acyltransferase (n-C18:0), EC 2.3.1.40
   ATP + octadecanoate (n-C18:0) + 2-Acyl-sn-glycero-3-phosphoethanolamine (n-C18:0) → AMP + phosphatidylethanolamine (dioctadecanoyl, n-C18:0) + Diphosphate  (cytosol)
   Genes: BWG_2572

121. 2-acyl-glycerophospho-glycerol acyltransferase (n-C18:0)
   ATP + 2-Acyl-sn-glycero-3-phosphoglycerol (n-C18:0) + octadecanoate (n-C18:0) → AMP + Phosphatidylglycerol (dioctadecanoyl, n-C18:0) + Diphosphate  (cytosol)
   Genes: BWG_2572

122. acyl-(acyl carrier protein):phosphate acyltransferase (C18:1)
   Phosphate + H+ + cis-octadec-11-enoyl-[acyl-carrier protein] (n-C18:1) → Octadecanoyl-phosphate (n-C18:1) + acyl carrier protein  (cytosol)
   Genes: BWG_0942 and BWG_0938

123. acylphosphatase (C18:1)
   Octadecanoyl-phosphate (n-C18:1) + H2O → 2 H+ + Phosphate + octadecenoate (n-C18:1)  (cytosol)
   Genes: BWG_0820

124. 2-acyl-glycerophospho-ethanolamine acyltransferase (n-C18:1)
   ATP + 2-Acyl-sn-glycero-3-phosphoethanolamine (n-C18:1) + octadecenoate (n-C18:1) → phosphatidylethanolamine (dioctadec-11-enoyl, n-C18:1) + AMP + Diphosphate  (cytosol)
   Genes: BWG_2572

Subsystem: Glycerophospholipid Metabolism